Pentose phosphate pathway in Vibrio cholerae LMA3984-4
Subsystem of Path2Models BMID000000142366, a genome-scale metabolic model of Vibrio cholerae LMA3984-4. It holds 21 reactions and 20 genes.
The model assigns no subsystems; reactions are grouped by the KEGG pathway of their KEGG reaction, so a group may be only a fragment of its pathway. Arrows are two-way because the pipeline did not curate directions.

1. D-fructose-1,6-bisphosphate D-glyceraldehyde-3-phosphate-lyase (glycerone-phosphate-forming) (MNXR2184_i), EC 4.1.2.13
   D-fructofuranose 1,6-bisphosphate(4-) ⇌ D-glyceraldehyde 3-phosphate + glycerone phosphate  (intracellular)
   Genes: VCLMA_A0436

2. 2-dehydro-3-deoxy-D-gluconate-6-phosphate D-glyceraldehyde-3-phosphate-lyase (MNXR1488_i), EC 4.1.2.-, 4.1.2.14
   pyruvate + D-glyceraldehyde 3-phosphate ⇌ 2-dehydro-3-deoxy-6-phosphonato-D-gluconate(3-)  (intracellular)
   Genes: VCLMA_A0251

3. 6-Phospho-D-gluconate hydro-lyase(2-dehydro-3-deoxy-6-phospho-D-gluconate-forming) (MNXR1874_i), EC 4.2.1.12
   H2O + 2-dehydro-3-deoxy-6-phosphonato-D-gluconate(3-) ⇌ 6-phosphonatooxy-D-gluconate  (intracellular)
   Genes: VCLMA_A0254

4. 6-phospho-D-gluconate:NADP+ 2-oxidoreductase (decarboxylating) (MNXR2793_i), EC 1.1.1.-, 1.1.1.44
   CO(2) + D-ribulose 5-phosphate(2-) + NADPH ⇌ 6-phosphonatooxy-D-gluconate + NADP(+)  (intracellular)
   Genes: VCLMA_B0661

5. 6-Phospho-D-glucono-1,5-lactone lactonohydrolase (MNXR4190_i), EC 3.1.1.31
   H2O + 6-O-phosphono-D-glucono-1,5-lactone ⇌ H(+) + 6-phosphonatooxy-D-gluconate  (intracellular)
   Genes: VCLMA_B0660

6. ATP:D-Gluconate 6-phosphotransferase (MNXR2794_i), EC 2.7.1.12
   H(+) + 6-phosphonatooxy-D-gluconate + ADP ⇌ ATP + D-gluconate  (intracellular)
   Genes: VCLMA_A0253

7. D-glucose-6-phosphate:NADP+ 1-oxidoreductase (MNXR2456_i), EC 1.1.1.49
   H(+) + 6-O-phosphono-D-glucono-1,5-lactone + NADPH ⇌ NADP(+) + beta-D-glucose 6-phosphate(2-)  (intracellular)
   Genes: VCLMA_B0659

8. alpha-D-Glucose 6-phosphate ketol-isomerase (MNXR6501_i), EC 5.1.3.15, 5.3.1.9
   alpha-D-glucose 6-phosphate(2-) ⇌ beta-D-glucose 6-phosphate(2-)  (intracellular)
   Genes: VCLMA_A0333 or VCLMA_A1740

9. 2-deoxy-D-ribose-5-phosphate acetaldehyde-lyase (D-glyceraldehyde-3-phosphate-forming) (MNXR1794_i), EC 4.1.2.4
   D-glyceraldehyde 3-phosphate + acetaldehyde ⇌ 2-deoxy-D-ribofuranose 5-phosphate(2-)  (intracellular)
   Genes: VCLMA_A2061

10. R02750 (MNXR34453_i), EC 2.7.1.15
   H(+) + 2-deoxy-D-ribofuranose 5-phosphate(2-) + ADP ⇌ ATP + Deoxyribose  (intracellular)
   Genes: VCLMA_B0116

11. 2-deoxy-D-ribose 1-phosphate 1,5-phosphomutase (MNXR4396_i), EC 5.4.2.7
   2-deoxy-alpha-D-ribose 1-phosphate(2-) ⇌ 2-deoxy-D-ribofuranose 5-phosphate(2-)  (intracellular)
   Genes: VCLMA_A2059

12. sedoheptulose-7-phosphate:D-glyceraldehyde-3-phosphate glyceronetransferase (MNXR35645_i), EC 2.2.1.2
   D-erythrose 4-phosphate(2-) + beta-D-fructofuranose 6-phosphate(2-) ⇌ sedoheptulose 7-phosphate(2-) + D-glyceraldehyde 3-phosphate  (intracellular)
   Genes: VCLMA_B0415

13. ATP:D-fructose-6-phosphate 1-phosphotransferase (MNXR39694_i), EC 2.7.1.11
   H(+) + D-fructofuranose 1,6-bisphosphate(4-) + ADP ⇌ ATP + beta-D-fructofuranose 6-phosphate(2-)  (intracellular)
   Genes: VCLMA_A2379 or VCLMA_A2241 or VCLMA_A2378

14. D-Fructose-1,6-bisphosphate 1-phosphohydrolase (MNXR39683_i), EC 3.1.3.11
   H2O + D-fructofuranose 1,6-bisphosphate(4-) ⇌ beta-D-fructofuranose 6-phosphate(2-) + phosphate  (intracellular)
   Genes: VCLMA_A2241 or VCLMA_A2378 or VCLMA_A2379

15. alpha-D-Glucose 6-phosphate ketol-isomerase (MNXR35757_i), EC 5.3.1.9
   beta-D-fructofuranose 6-phosphate(2-) ⇌ alpha-D-glucose 6-phosphate(2-)  (intracellular)
   Genes: VCLMA_A0333

16. ADP:D-fructose-6-phosphate 1-phosphotransferase (MNXR39702_i), EC 2.7.1.146
   H(+) + AMP + D-fructofuranose 1,6-bisphosphate(4-) ⇌ ADP + beta-D-fructofuranose 6-phosphate(2-)  (intracellular)
   Genes: VCLMA_A2241 or VCLMA_A2378 or VCLMA_A2379

17. ATP:D-ribose-5-phosphate diphosphotransferase (MNXR55861_i), EC 2.7.6.1
   H(+) + AMP + 5-phosphoribosyl diphosphate ⇌ ATP + D-ribose 5-phosphate  (intracellular)
   Genes: VCLMA_A1910

18. D-Ribose 1,5-phosphomutase (MNXR55844_i), EC 5.4.2.2, 5.4.2.7
   alpha-D-ribose 1-phosphate(2-) ⇌ D-ribose 5-phosphate  (intracellular)
   Genes: VCLMA_A2059 or VCLMA_A1831

19. ATP:D-ribose 5-phosphotransferase (MNXR57089_i), EC 2.7.1.15
   H(+) + ADP + D-ribose 5-phosphate ⇌ ATP + beta-D-ribose  (intracellular)
   Genes: VCLMA_B0116

20. D-ribose-5-phosphate aldose-ketose-isomerase (MNXR55894_i), EC 5.3.1.20, 5.3.1.6
   D-ribulose 5-phosphate(2-) ⇌ D-ribose 5-phosphate  (intracellular)
   Genes: VCLMA_A2182

21. D-Ribulose-5-phosphate 3-epimerase (MNXR4653_i), EC 5.1.3.1
   D-xylulose 5-phosphate(2-) ⇌ D-ribulose 5-phosphate(2-)  (intracellular)
   Genes: VCLMA_A2320